One subsystem of AGORA2 Escherichia coli str clone D i14, a genome-scale metabolic model of Escherichia coli str clone D i14, version 2.01: 11 reactions and 13 genes.

1. Acetoacetyl Coenzyme A:Acetate Coa-Transferase, EC 6.2.1.16
   Acetoacetate + ATP + Coenzyme A => Acetoacetyl-CoA + AMP + Diphosphate  (cytosol)
   Genes: I14_RS10100 and unknown gene

2. Methylmalonyl-CoA mutase, EC 5.4.99.2
   Succinyl-CoA <=> (R)-methylmalonyl-CoA(5-)  (cytosol)
   Genes: I14_RS15910

3. 2-Oxobutanoate formate lyase, EC 2.3.1.54
   2-Oxobutanoate + Coenzyme A => Formate + Propanoyl-CoA  (cytosol)
   Genes: (I14_RS22160 or I14_RS17585 or I14_RS04315) or I14_RS17585

4. 2-Methylcitrate Synthase, EC 2.3.3.5
   Water + Oxaloacetate + Propanoyl-CoA => 2-methylcitrate(3-) + Coenzyme A + proton  (cytosol)
   Genes: I14_RS02135

5. 2-methylcitrate dehydratase, EC 4.2.1.79
   2-methylcitrate(3-) => (Z)-but-2-ene-1,2,3-tricarboxylate + Water  (cytosol)
   Genes: I14_RS02140

6. 2-methylisocitrate dehydratase, EC 4.2.1.99
   (Z)-but-2-ene-1,2,3-tricarboxylate + Water => (2S,3R)-3-hydroxybutane-1,2,3-tricarboxylate  (cytosol)

7. methylisocitrate lyase, EC 4.1.3.30
   (2S,3R)-3-hydroxybutane-1,2,3-tricarboxylate <=> Pyruvate + Succinate  (cytosol)
   Genes: I14_RS02130

8. Phosphate acetyltransferase, EC 2.3.1.8
   hydrogenphosphate + Propanoyl-CoA => Coenzyme A + Propanoyl phosphate  (cytosol)
   Genes: I14_RS13095

9. Propionate kinase, EC 2.7.2.1
   ADP + Propanoyl phosphate <=> ATP + Propionate  (cytosol)
   Genes: (I14_RS17590 or I14_RS13090) or I14_RS17590

10. Acetate Coenzyme A Ligase (ADP-Forming), EC 6.2.1.13
   ATP + Coenzyme A + Propionate => ADP + hydrogenphosphate + Propanoyl-CoA  (cytosol)
   Genes: I14_RS22910 and I14_RS02145

11. Acetyl Coenzyme A Synthase (Propionate), EC 6.2.1.17
   ATP + Coenzyme A + Propionate => AMP + Propanoyl-CoA + Diphosphate  (cytosol)
   Genes: I14_RS02145

Genes: I14_RS10100, I14_RS22910, I14_RS02145, I14_RS02140, I14_RS02130, I14_RS02135, I14_RS15910, I14_RS22160, I14_RS17585, I14_RS04315, I14_RS17590, I14_RS13090, I14_RS13095

Subsystem: Propanoate metabolism